One subsystem of Model Exported from COBRA Toolbox (emilpaulitz/PCM), a genome-scale metabolic model of an organism or community that the file does not name: 3 reactions and 3 genes.

1. H-Ser kinase, EC 2.7.1.39
   Adenosine 5-triphosphate + Homoserine + 0.216762 prot_G00439 => Adenosine 5-diphosphate + H+, proton + O-Phosphohomoserine  (chloroplast)
   Genes: ATKyr_1_2G18720

2. O-phospho-L-homoserine phosphate-lyase (adding water;L-threonine-forming), EC 4.2.3.1
   H2O, water + O-Phosphohomoserine + 3.77722 prot_G00208 => Orthophosphate + L-Threonine  (chloroplast)
   Genes: ATKyr_1_1G65210

3. O-phospho-L-homoserine phosphate-lyase (adding water;L-threonine-forming), EC 4.2.3.1
   H2O, water + O-Phosphohomoserine + 3.82937 prot_G01136 => Orthophosphate + L-Threonine  (chloroplast)
   Genes: ATKyr_1_4G37140

Subsystem: MetaCyc:L-threonine biosynthesis